Metabolic pathways - Stieleria neptunia (part 3 of 7)
KEGG pathway snep01100
Organism: Stieleria neptunia (Prokaryotes > Bacteria > Planctomycetota > Stieleria)
Genes are placed on KEGG's reference pathway by orthology. The organism may not use every step.

[GDP-Man biosynthesis, Fru-6P => GDP-Man (module M01000, complete in this genome)]
2) D-Mannose 6-phosphate <=> D-Mannose 1-phosphate (R01818, EC 5.4.2.8). Catalysed by phosphomannomutase: glmM (Enr13x_61160).
3) D-Mannose 1-phosphate <=> GDP-mannose. GTP + D-Mannose 1-phosphate <=> Diphosphate + GDP-mannose (R00885, EC 2.7.7.13). Catalysed by mannose-1-phosphate guanylyltransferase: manC (Enr13x_64580).

[Cysteine biosynthesis, serine => cysteine (module M00021, complete in this genome)]
1) L-Serine <=> O-Acetyl-L-serine. L-Serine + Acetyl-CoA <=> O-Acetyl-L-serine + CoA (R00586, EC 2.3.1.30). Catalysed by serine O-acetyltransferase: cysE (Enr13x_13690).
2) O-Acetyl-L-serine + Hydrogen sulfide <=> L-Cysteine. O-Acetyl-L-serine + Hydrogen sulfide <=> L-Cysteine + Acetate (R00897, EC 2.5.1.47). Catalysed by cysteine synthase: cysK1 (Enr13x_40250).

[Phosphate acetyltransferase-acetate kinase pathway, acetyl-CoA => acetate (module M00579, complete in this genome)]
1) Acetyl-CoA <=> Acetyl phosphate. Acetyl-CoA + Orthophosphate <=> CoA + Acetyl phosphate (R00230, EC 2.3.1.8). Catalysed by phosphate acetyltransferase: pta (Enr13x_41030); putative phosphotransacetylase: pduL (Enr13x_16550).
2) Acetyl phosphate <=> Acetate. ATP + Acetate <=> ADP + Acetyl phosphate (R00315, EC 2.7.2.1). Catalysed by acetate kinase: ackA_1 (Enr13x_16580), ackA_2 (Enr13x_41040).

[Proline degradation, proline => glutamate (module M00970, complete in this genome)]
1) L-Proline <=> (S)-1-Pyrroline-5-carboxylate. L-Proline + Quinone <=> (S)-1-Pyrroline-5-carboxylate + Hydroquinone (R01253, EC 1.5.5.2). Catalysed by RHH-type transcriptional regulator, proline utilization regulon repressor / proline dehydrogenase / delta 1-pyrroline-5-carboxylate dehydrogenase: putA (Enr13x_67960).
2) (S)-1-Pyrroline-5-carboxylate <=> L-Glutamate 5-semialdehyde. L-Glutamate 5-semialdehyde <=> (S)-1-Pyrroline-5-carboxylate + H2O (R03314). Non-enzymatic.
3) L-Glutamate 5-semialdehyde <=> L-Glutamate. L-Glutamate 5-semialdehyde + NADP+ + H2O <=> L-Glutamate + NADPH + H+ (R13148, EC 1.2.1.88). Catalysed by RHH-type transcriptional regulator, proline utilization regulon repressor / proline dehydrogenase / delta 1-pyrroline-5-carboxylate dehydrogenase: putA.

[GDP-L-Fuc biosynthesis, GDP-Man => GDP-L-Fuc (module M01016, complete in this genome)]
1) GDP-mannose <=> GDP-4-dehydro-6-deoxy-D-mannose. GDP-mannose <=> GDP-4-dehydro-6-deoxy-D-mannose + H2O (R00888, EC 4.2.1.47). Catalysed by GDPmannose 4,6-dehydratase: gmd_1 (Enr13x_11360), gmd_2 (Enr13x_29890), gmd_3 (Enr13x_40760).
2) GDP-4-dehydro-6-deoxy-D-mannose <=> GDP-L-fucose. GDP-L-fucose + NADP+ <=> GDP-4-dehydro-6-deoxy-D-mannose + NADPH + H+ (R05692, EC 1.1.1.271). Catalysed by GDP-L-fucose synthase: fcl (Enr13x_40770).

[UDP-GlcA/GalA biosynthesis, UDP-Glc => UDP-GlcA => UDP-GalA (module M00999, complete in this genome)]
1) UDP-glucose <=> UDP-glucuronate. UDP-glucose + H2O + 2 NAD+ <=> UDP-glucuronate + 2 NADH + 2 H+ (R00286, EC 1.1.1.22). Catalysed by UDPglucose 6-dehydrogenase: tuaD (Enr13x_40780).
2) UDP-glucuronate <=> UDP-D-galacturonate (R01385, EC 5.1.3.6). Catalysed by UDP-glucuronate 4-epimerase: strE_2 (Enr13x_29870).

[beta-Oxidation (module M00087, partly present)]
1) Palmitoyl-CoA <=> trans-Hexadec-2-enoyl-CoA. Reaction R01279. No gene is listed for this step.
2) trans-Hexadec-2-enoyl-CoA <=> (S)-3-Hydroxyhexadecanoyl-CoA. (S)-3-Hydroxyhexadecanoyl-CoA <=> trans-Hexadec-2-enoyl-CoA + H2O (R04738, EC 4.2.1.17). Catalysed by 3-hydroxyacyl-CoA dehydrogenase / enoyl-CoA hydratase / 3-hydroxybutyryl-CoA epimerase: fadJ (Enr13x_49150); 3-hydroxyacyl-CoA dehydrogenase / enoyl-CoA hydratase / 3-hydroxybutyryl-CoA epimerase / enoyl-CoA isomerase: fadB (Enr13x_44540).
3) (S)-3-Hydroxyhexadecanoyl-CoA <=> 3-Oxopalmitoyl-CoA. (S)-3-Hydroxyhexadecanoyl-CoA + NAD+ <=> 3-Oxopalmitoyl-CoA + NADH + H+ (R04737, EC 1.1.1.35). Catalysed by 3-hydroxyacyl-CoA dehydrogenase / enoyl-CoA hydratase / 3-hydroxybutyryl-CoA epimerase: fadJ; 3-hydroxyacyl-CoA dehydrogenase / enoyl-CoA hydratase / 3-hydroxybutyryl-CoA epimerase / enoyl-CoA isomerase: fadB.
4) 3-Oxopalmitoyl-CoA <=> Tetradecanoyl-CoA + Acetyl-CoA. Tetradecanoyl-CoA + Acetyl-CoA <=> CoA + 3-Oxopalmitoyl-CoA (R03991, EC 2.3.1.16). Catalysed by acetyl-CoA acyltransferase: phbA (Enr13x_49140).
5) Tetradecanoyl-CoA <=> trans-Tetradec-2-enoyl-CoA. Reaction R03990. No gene is listed for this step.
6) trans-Tetradec-2-enoyl-CoA <=> (S)-3-Hydroxytetradecanoyl-CoA. (S)-3-Hydroxytetradecanoyl-CoA <=> trans-Tetradec-2-enoyl-CoA + H2O (R04740, EC 4.2.1.17). Catalysed by 3-hydroxyacyl-CoA dehydrogenase / enoyl-CoA hydratase / 3-hydroxybutyryl-CoA epimerase: fadJ; 3-hydroxyacyl-CoA dehydrogenase / enoyl-CoA hydratase / 3-hydroxybutyryl-CoA epimerase / enoyl-CoA isomerase: fadB.
7) (S)-3-Hydroxytetradecanoyl-CoA <=> 3-Oxotetradecanoyl-CoA. (S)-3-Hydroxytetradecanoyl-CoA + NAD+ <=> 3-Oxotetradecanoyl-CoA + NADH (R04739, EC 1.1.1.35). Catalysed by 3-hydroxyacyl-CoA dehydrogenase / enoyl-CoA hydratase / 3-hydroxybutyryl-CoA epimerase: fadJ; 3-hydroxyacyl-CoA dehydrogenase / enoyl-CoA hydratase / 3-hydroxybutyryl-CoA epimerase / enoyl-CoA isomerase: fadB.
8) 3-Oxotetradecanoyl-CoA <=> Lauroyl-CoA + Acetyl-CoA. Lauroyl-CoA + Acetyl-CoA <=> CoA + 3-Oxotetradecanoyl-CoA (R03858, EC 2.3.1.16). Catalysed by acetyl-CoA acyltransferase: phbA.
9) Lauroyl-CoA <=> 2-trans-Dodecenoyl-CoA. Reaction R03857. No gene is listed for this step.
10) 2-trans-Dodecenoyl-CoA <=> (S)-3-Hydroxydodecanoyl-CoA. (S)-3-Hydroxydodecanoyl-CoA <=> 2-trans-Dodecenoyl-CoA + H2O (R04170, EC 4.2.1.17). Catalysed by 3-hydroxyacyl-CoA dehydrogenase / enoyl-CoA hydratase / 3-hydroxybutyryl-CoA epimerase: fadJ; 3-hydroxyacyl-CoA dehydrogenase / enoyl-CoA hydratase / 3-hydroxybutyryl-CoA epimerase / enoyl-CoA isomerase: fadB.
11) (S)-3-Hydroxydodecanoyl-CoA <=> 3-Oxododecanoyl-CoA. (S)-3-Hydroxydodecanoyl-CoA + NAD+ <=> 3-Oxododecanoyl-CoA + NADH + H+ (R04741, EC 1.1.1.35). Catalysed by 3-hydroxyacyl-CoA dehydrogenase / enoyl-CoA hydratase / 3-hydroxybutyryl-CoA epimerase: fadJ; 3-hydroxyacyl-CoA dehydrogenase / enoyl-CoA hydratase / 3-hydroxybutyryl-CoA epimerase / enoyl-CoA isomerase: fadB.
12) 3-Oxododecanoyl-CoA <=> Decanoyl-CoA + Acetyl-CoA. Decanoyl-CoA + Acetyl-CoA <=> CoA + 3-Oxododecanoyl-CoA (R04742, EC 2.3.1.16). Catalysed by acetyl-CoA acyltransferase: phbA.
13) Decanoyl-CoA <=> trans-Dec-2-enoyl-CoA. Reaction R04754. No gene is listed for this step.
14) trans-Dec-2-enoyl-CoA <=> (S)-Hydroxydecanoyl-CoA. (S)-Hydroxydecanoyl-CoA <=> trans-Dec-2-enoyl-CoA + H2O (R04744, EC 4.2.1.17). Catalysed by 3-hydroxyacyl-CoA dehydrogenase / enoyl-CoA hydratase / 3-hydroxybutyryl-CoA epimerase: fadJ; 3-hydroxyacyl-CoA dehydrogenase / enoyl-CoA hydratase / 3-hydroxybutyryl-CoA epimerase / enoyl-CoA isomerase: fadB.
15) (S)-Hydroxydecanoyl-CoA <=> 3-Oxodecanoyl-CoA. Reaction R04743. No gene is listed for this step.
16) 3-Oxodecanoyl-CoA <=> Octanoyl-CoA + Acetyl-CoA. Octanoyl-CoA + Acetyl-CoA <=> CoA + 3-Oxodecanoyl-CoA (R03778, EC 2.3.1.16). Catalysed by acetyl-CoA acyltransferase: phbA.
17) Octanoyl-CoA <=> trans-Oct-2-enoyl-CoA. Reaction R03777. No gene is listed for this step.
18) trans-Oct-2-enoyl-CoA <=> (S)-3-Hydroxyoctanoyl-CoA. (S)-3-Hydroxyoctanoyl-CoA <=> trans-Oct-2-enoyl-CoA + H2O (R04746, EC 4.2.1.17). Catalysed by 3-hydroxyacyl-CoA dehydrogenase / enoyl-CoA hydratase / 3-hydroxybutyryl-CoA epimerase: fadJ; 3-hydroxyacyl-CoA dehydrogenase / enoyl-CoA hydratase / 3-hydroxybutyryl-CoA epimerase / enoyl-CoA isomerase: fadB.
19) (S)-3-Hydroxyoctanoyl-CoA <=> 3-Oxooctanoyl-CoA. (S)-3-Hydroxyoctanoyl-CoA + NAD+ <=> 3-Oxooctanoyl-CoA + NADH + H+ (R04745, EC 1.1.1.35). Catalysed by 3-hydroxyacyl-CoA dehydrogenase / enoyl-CoA hydratase / 3-hydroxybutyryl-CoA epimerase: fadJ; 3-hydroxyacyl-CoA dehydrogenase / enoyl-CoA hydratase / 3-hydroxybutyryl-CoA epimerase / enoyl-CoA isomerase: fadB.
20) 3-Oxooctanoyl-CoA <=> Hexanoyl-CoA + Acetyl-CoA. Hexanoyl-CoA + Acetyl-CoA <=> CoA + 3-Oxooctanoyl-CoA (R04747, EC 2.3.1.16). Catalysed by acetyl-CoA acyltransferase: phbA.
21) Hexanoyl-CoA <=> trans-Hex-2-enoyl-CoA. Reaction R04751. No gene is listed for this step.
22) trans-Hex-2-enoyl-CoA <=> (S)-Hydroxyhexanoyl-CoA. (S)-Hydroxyhexanoyl-CoA <=> trans-Hex-2-enoyl-CoA + H2O (R04749, EC 4.2.1.17). Catalysed by 3-hydroxyacyl-CoA dehydrogenase / enoyl-CoA hydratase / 3-hydroxybutyryl-CoA epimerase: fadJ; 3-hydroxyacyl-CoA dehydrogenase / enoyl-CoA hydratase / 3-hydroxybutyryl-CoA epimerase / enoyl-CoA isomerase: fadB.
23) (S)-Hydroxyhexanoyl-CoA <=> 3-Oxohexanoyl-CoA. (S)-Hydroxyhexanoyl-CoA + NAD+ <=> 3-Oxohexanoyl-CoA + NADH + H+ (R04748, EC 1.1.1.35). Catalysed by 3-hydroxyacyl-CoA dehydrogenase / enoyl-CoA hydratase / 3-hydroxybutyryl-CoA epimerase: fadJ; 3-hydroxyacyl-CoA dehydrogenase / enoyl-CoA hydratase / 3-hydroxybutyryl-CoA epimerase / enoyl-CoA isomerase: fadB.
24) 3-Oxohexanoyl-CoA <=> Butanoyl-CoA + Acetyl-CoA. Acetyl-CoA + Butanoyl-CoA <=> CoA + 3-Oxohexanoyl-CoA (R01177, EC 2.3.1.16, 2.3.1.9). Catalysed by acetyl-CoA C-acetyltransferase: bktB (Enr13x_12830); acetyl-CoA acyltransferase: phbA.
25) Butanoyl-CoA <=> Crotonoyl-CoA. Reaction R01175. No gene is listed for this step.
26) Crotonoyl-CoA <=> (S)-3-Hydroxybutanoyl-CoA. (S)-3-Hydroxybutanoyl-CoA <=> Crotonoyl-CoA + H2O (R03026, EC 4.2.1.17). Catalysed by 3-hydroxyacyl-CoA dehydrogenase / enoyl-CoA hydratase / 3-hydroxybutyryl-CoA epimerase: fadJ; 3-hydroxyacyl-CoA dehydrogenase / enoyl-CoA hydratase / 3-hydroxybutyryl-CoA epimerase / enoyl-CoA isomerase: fadB.
27) (S)-3-Hydroxybutanoyl-CoA <=> Acetoacetyl-CoA. (S)-3-Hydroxybutanoyl-CoA + NAD+ <=> Acetoacetyl-CoA + NADH + H+ (R01975, EC 1.1.1.35). Catalysed by 3-hydroxyacyl-CoA dehydrogenase / enoyl-CoA hydratase / 3-hydroxybutyryl-CoA epimerase: fadJ; 3-hydroxyacyl-CoA dehydrogenase / enoyl-CoA hydratase / 3-hydroxybutyryl-CoA epimerase / enoyl-CoA isomerase: fadB.
28) Acetoacetyl-CoA <=> Acetyl-CoA. 2 Acetyl-CoA <=> CoA + Acetoacetyl-CoA (R00238, EC 2.3.1.16, 2.3.1.9). Catalysed by acetyl-CoA C-acetyltransferase: bktB; acetyl-CoA acyltransferase: phbA.

[Reductive citrate cycle (Arnon-Buchanan cycle) (module M00173, partly present)]
1) Acetyl-CoA <=> Pyruvate. Reaction R01196 (korA, korB, nifJ), as in the alternative to steps 1-3 of module M00307. Alternatively: Reaction R10866 (nifJ), as in the alternative to steps 1-3 of module M00307.
2) Pyruvate <=> Phosphoenolpyruvate. ATP + Pyruvate + H2O <=> AMP + Phosphoenolpyruvate + Orthophosphate (R00199, EC 2.7.9.2). Catalysed by pyruvate, water dikinase: ppsA (Enr13x_26140). Alternatively: ATP + Pyruvate + Orthophosphate <=> AMP + Phosphoenolpyruvate + Diphosphate (R00206, EC 2.7.9.1). Catalysed by pyruvate, orthophosphate dikinase: ppdK (Enr13x_63080).
3) Phosphoenolpyruvate <=> Oxaloacetate. Reaction R00345. No gene is listed for this step.
  Alternative to steps 2-3: Pyruvate <=> Oxaloacetate. ATP + Pyruvate + HCO3- <=> ADP + Orthophosphate + Oxaloacetate (R00344, EC 6.4.1.1). Catalysed by pyruvate carboxylase: cfiB (Enr13x_27310); pyruvate carboxylase subunit B: cfiA (Enr13x_02240).
4) Oxaloacetate <=> (S)-Malate. Reaction R00342 (mdh), as in step 10 of module M00009.
5) (S)-Malate <=> Fumarate. Reaction R01082 (fumC), as in step 9 of module M00009.
6) Fumarate <=> Succinate. Reaction R02164 (frdA, frdB, sdhC), as in step 8 of module M00009.
7) Succinate <=> Succinyl-CoA. Reaction R00405 (sucD_2, sucC), as in step 7 of module M00009.
8) Succinyl-CoA <=> 2-Oxoglutarate. Reaction R01197 (korA, korB), as in the alternative to steps 4-5 of module M00009.
9) 2-Oxoglutarate <=> Isocitrate. Reaction R00267 (icd), as in step 3 of module M00009.
10) Isocitrate <=> cis-Aconitate. Reaction R01900 (acn), as in step 2 of module M00009.
11) cis-Aconitate <=> Citrate. Reaction R01325 (acn), as in step 2 of module M00009.
12) Citrate <=> (3S)-Citryl-CoA. Reaction R01322. No gene is listed for this step.
13) (3S)-Citryl-CoA <=> Oxaloacetate + Acetyl-CoA. Reaction R00354. No gene is listed for this step.

[Tetrahydrofolate biosynthesis, GTP => THF (module M00126, partly present)]
1) GTP <=> Formamidopyrimidine nucleoside triphosphate. Reaction R00428 (folE2), as in step 1 of module M00988.
2) Formamidopyrimidine nucleoside triphosphate <=> 2,5-Diaminopyrimidine nucleoside triphosphate. Reaction R05046 (folE2), as in step 2 of module M00988.
3) 2,5-Diaminopyrimidine nucleoside triphosphate <=> 2,5-Diamino-6-(5'-triphosphoryl-3',4'-trihydroxy-2'-oxopentyl)-amino-4-oxopyrimidine. Reaction R05048 (folE2), as in step 3 of module M00988.
4) 2,5-Diamino-6-(5'-triphosphoryl-3',4'-trihydroxy-2'-oxopentyl)-amino-4-oxopyrimidine <=> 7,8-Dihydroneopterin 3'-triphosphate. Reaction R04639 (folE2), as in step 4 of module M00988.
5) 7,8-Dihydroneopterin 3'-triphosphate <=> Dihydroneopterin phosphate. Reaction R04638. No gene is listed for this step.
6) Dihydroneopterin phosphate <=> 7,8-Dihydroneopterin. Reaction R04621. No gene is listed for this step.
  Alternative to steps 5-6: 7,8-Dihydroneopterin 3'-triphosphate <=> 7,8-Dihydroneopterin. 7,8-Dihydroneopterin 3'-triphosphate + 3 H2O <=> 7,8-Dihydroneopterin + 3 Orthophosphate (R04620, EC 3.1.3.1). Catalysed by alkaline phosphatase D: phoD_1 (Enr13x_39460), phoD_2 (Enr13x_43310).
7) 7,8-Dihydroneopterin <=> 6-(Hydroxymethyl)-7,8-dihydropterin. Reaction R03504. No gene is listed for this step.
8) 6-(Hydroxymethyl)-7,8-dihydropterin <=> 6-Hydroxymethyl-7,8-dihydropterin diphosphate. ATP + 6-(Hydroxymethyl)-7,8-dihydropterin <=> AMP + 6-Hydroxymethyl-7,8-dihydropterin diphosphate (R03503, EC 2.7.6.3). Catalysed by 2-amino-4-hydroxy-6-hydroxymethyldihydropteridine diphosphokinase: sulD (Enr13x_28620).
9) From the product of step 7: 6-(Hydroxymethyl)-7,8-dihydropterin <=> Dihydropteroate. 6-(Hydroxymethyl)-7,8-dihydropterin + 4-Aminobenzoate <=> Dihydropteroate + H2O (R03066, EC 2.5.1.15). Catalysed by dihydropteroate synthase: folP (Enr13x_13590).
10) From the product of step 8: 6-Hydroxymethyl-7,8-dihydropterin diphosphate <=> Dihydropteroate. 6-Hydroxymethyl-7,8-dihydropterin diphosphate + 4-Aminobenzoate <=> Diphosphate + Dihydropteroate (R03067, EC 2.5.1.15). Catalysed by dihydropteroate synthase: folP.
11) Dihydropteroate <=> Dihydrofolate. ATP + Dihydropteroate + L-Glutamate <=> ADP + Orthophosphate + Dihydrofolate (R02237, EC 6.3.2.12, 6.3.2.17). Catalysed by dihydrofolate synthase / folylpolyglutamate synthase: Enr13x_25260.
12) Dihydrofolate <=> Tetrahydrofolate. Tetrahydrofolate + NAD+ <=> Dihydrofolate + NADH + H+ (R00936, EC 1.5.1.3). Catalysed by dihydrofolate reductase: dhfrIII (Enr13x_15430). Alternatively: Tetrahydrofolate + NADP+ <=> Dihydrofolate + NADPH + H+ (R00939, EC 1.5.1.3). Catalysed by dihydrofolate reductase: dhfrIII.

[KDO2-lipid A biosynthesis, Raetz pathway, LpxL-LpxM type (module M00060, partly present)]
1) UDP-N-acetyl-alpha-D-glucosamine <=> UDP-3-O-(3-hydroxytetradecanoyl)-N-acetylglucosamine. (3R)-3-Hydroxytetradecanoyl-[acyl-carrier protein] + UDP-N-acetyl-alpha-D-glucosamine <=> Acyl-carrier protein + UDP-3-O-(3-hydroxytetradecanoyl)-N-acetylglucosamine (R04567, EC 2.3.1.129). Catalysed by UDP-N-acetylglucosamine acyltransferase: lpxA (Enr13x_56340).
2) UDP-3-O-(3-hydroxytetradecanoyl)-N-acetylglucosamine <=> UDP-3-O-(3-hydroxytetradecanoyl)-D-glucosamine. UDP-3-O-(3-hydroxytetradecanoyl)-N-acetylglucosamine + H2O <=> UDP-3-O-(3-hydroxytetradecanoyl)-D-glucosamine + Acetate (R04587, EC 3.5.1.108). Catalysed by UDP-3-O-[3-hydroxymyristoyl] N-acetylglucosamine deacetylase: lpxC (Enr13x_56350).
3) UDP-3-O-(3-hydroxytetradecanoyl)-D-glucosamine <=> UDP-2,3-bis(3-hydroxytetradecanoyl)glucosamine. UDP-3-O-(3-hydroxytetradecanoyl)-D-glucosamine + (3R)-3-Hydroxytetradecanoyl-[acyl-carrier protein] <=> UDP-2,3-bis(3-hydroxytetradecanoyl)glucosamine + Acyl-carrier protein (R04550, EC 2.3.1.191). Catalysed by UDP-3-O-[3-hydroxymyristoyl] glucosamine N-acyltransferase: lpxD (Enr13x_75840).
4) UDP-2,3-bis(3-hydroxytetradecanoyl)glucosamine <=> Lipid X. UDP-2,3-bis(3-hydroxytetradecanoyl)glucosamine + H2O <=> UMP + Lipid X (R04549, EC 3.6.1.54). Catalysed by UDP-2,3-diacylglucosamine hydrolase: Enr13x_75850.
5) UDP-2,3-bis(3-hydroxytetradecanoyl)glucosamine + Lipid X <=> Lipid A disaccharide. UDP-2,3-bis(3-hydroxytetradecanoyl)glucosamine + Lipid X <=> UDP + Lipid A disaccharide (R04606, EC 2.4.1.182). Catalysed by lipid-A-disaccharide synthase: Enr13x_06170.
6) Lipid A disaccharide <=> 2,3,2'3'-Tetrakis(3-hydroxytetradecanoyl)-D-glucosaminyl-1,6-beta-D-glucosamine 1,4'-bisphosphate. ATP + Lipid A disaccharide <=> ADP + 2,3,2'3'-Tetrakis(3-hydroxytetradecanoyl)-D-glucosaminyl-1,6-beta-D-glucosamine 1,4'-bisphosphate (R04657, EC 2.7.1.130). Catalysed by tetraacyldisaccharide 4'-kinase: lpxK (Enr13x_30500).
7) 2,3,2'3'-Tetrakis(3-hydroxytetradecanoyl)-D-glucosaminyl-1,6-beta-D-glucosamine 1,4'-bisphosphate <=> 3-Deoxy-D-manno-octulosonyl-lipid IV(A). 2,3,2'3'-Tetrakis(3-hydroxytetradecanoyl)-D-glucosaminyl-1,6-beta-D-glucosamine 1,4'-bisphosphate + CMP-3-deoxy-D-manno-octulosonate <=> 3-Deoxy-D-manno-octulosonyl-lipid IV(A) + CMP (R04658, EC 2.4.99.12). Catalysed by 3-deoxy-D-manno-octulosonic-acid transferase: waaA (Enr13x_63770).
8) 3-Deoxy-D-manno-octulosonyl-lipid IV(A) <=> KDO2-lipid IVA. 3-Deoxy-D-manno-octulosonyl-lipid IV(A) + CMP-3-deoxy-D-manno-octulosonate <=> KDO2-lipid IVA + CMP (R05074, EC 2.4.99.13). Catalysed by 3-deoxy-D-manno-octulosonic-acid transferase: waaA.
9) KDO2-lipid IVA <=> Lauroyl-KDO2-lipid IV(A). Dodecanoyl-[acyl-carrier protein] + KDO2-lipid IVA <=> Lauroyl-KDO2-lipid IV(A) + Acyl-carrier protein (R05146, EC 2.3.1.241). Catalysed by Kdo2-lipid IVA lauroyltransferase/acyltransferase: htrB_1 (Enr13x_18290), htrB_2 (Enr13x_33870).
10) Lauroyl-KDO2-lipid IV(A) <=> KDO2-lipid A. Reaction R05075. No gene is listed for this step.

[Riboflavin biosynthesis, plants and bacteria, GTP => riboflavin/FMN/FAD (module M00125, partly present)]
1) GTP <=> 2,5-Diamino-6-(5-phospho-D-ribosylamino)pyrimidin-4(3H)-one. GTP + 4 H2O <=> Formate + 2,5-Diamino-6-(5-phospho-D-ribosylamino)pyrimidin-4(3H)-one + 2 Orthophosphate (R00425, EC 3.5.4.25). Catalysed by 3,4-dihydroxy 2-butanone 4-phosphate synthase / GTP cyclohydrolase II: ribBA (Enr13x_78840).
2) 2,5-Diamino-6-(5-phospho-D-ribosylamino)pyrimidin-4(3H)-one <=> 5-Amino-6-(5'-phosphoribosylamino)uracil. 2,5-Diamino-6-(5-phospho-D-ribosylamino)pyrimidin-4(3H)-one + H2O <=> 5-Amino-6-(5'-phosphoribosylamino)uracil + Ammonia (R03459, EC 3.5.4.26). Catalysed by diaminohydroxyphosphoribosylaminopyrimidine deaminase / 5-amino-6-(5-phosphoribosylamino)uracil reductase: ribD (Enr13x_13760).
3) 5-Amino-6-(5'-phosphoribosylamino)uracil <=> 5-Amino-6-(5'-phospho-D-ribitylamino)uracil. 5-Amino-6-(5'-phospho-D-ribitylamino)uracil + NADP+ <=> 5-Amino-6-(5'-phosphoribosylamino)uracil + NADPH + H+ (R03458, EC 1.1.1.193). Catalysed by diaminohydroxyphosphoribosylaminopyrimidine deaminase / 5-amino-6-(5-phosphoribosylamino)uracil reductase: ribD.
4) 5-Amino-6-(5'-phospho-D-ribitylamino)uracil <=> 5-Amino-6-(1-D-ribitylamino)uracil. Reaction R07280. No gene is listed for this step.
5) New starting compound: D-Ribulose 5-phosphate <=> L-3,4-Dihydroxybutan-2-one 4-phosphate. D-Ribulose 5-phosphate <=> L-3,4-Dihydroxybutan-2-one 4-phosphate + Formate (R07281, EC 4.1.99.12). Catalysed by 3,4-dihydroxy 2-butanone 4-phosphate synthase / GTP cyclohydrolase II: ribBA.
6) 5-Amino-6-(1-D-ribitylamino)uracil + L-3,4-Dihydroxybutan-2-one 4-phosphate <=> 6,7-Dimethyl-8-(D-ribityl)lumazine. 5-Amino-6-(1-D-ribitylamino)uracil + L-3,4-Dihydroxybutan-2-one 4-phosphate <=> 6,7-Dimethyl-8-(D-ribityl)lumazine + 2 H2O + Orthophosphate (R04457, EC 2.5.1.78). Catalysed by 6,7-dimethyl-8-ribityllumazine synthase: ribH (Enr13x_33560).
7) 6,7-Dimethyl-8-(D-ribityl)lumazine <=> Riboflavin. 2 6,7-Dimethyl-8-(D-ribityl)lumazine <=> Riboflavin + 5-Amino-6-(1-D-ribitylamino)uracil (R00066, EC 2.5.1.9). Catalysed by riboflavin synthase: ribE (Enr13x_40500).
8) Riboflavin <=> FMN. ATP + Riboflavin <=> ADP + FMN (R00549, EC 2.7.1.26). Catalysed by riboflavin kinase / FMN adenylyltransferase: ribF (Enr13x_67310).
9) FMN <=> FAD. ATP + FMN <=> Diphosphate + FAD (R00161, EC 2.7.7.2). Catalysed by riboflavin kinase / FMN adenylyltransferase: ribF.

[De novo pyrimidine biosynthesis, glutamine (+ PRPP) => UMP (module M00051, partly present)]
1) L-Glutamine <=> Carbamoyl phosphate. 2 ATP + L-Glutamine + HCO3- + H2O <=> 2 ADP + Orthophosphate + L-Glutamate + Carbamoyl phosphate (R00575, EC 6.3.5.5). Catalysed by carbamoyl-phosphate synthase large subunit: carB (Enr13x_44650); carbamoyl-phosphate synthase small subunit: carA (Enr13x_44510).
2) Carbamoyl phosphate <=> N-Carbamoyl-L-aspartate. Carbamoyl phosphate + L-Aspartate <=> Orthophosphate + N-Carbamoyl-L-aspartate (R01397, EC 2.1.3.2). Catalysed by aspartate carbamoyltransferase catalytic subunit: pyrB_1 (Enr13x_26290), pyrB_2 (Enr13x_50860).
3) N-Carbamoyl-L-aspartate <=> (S)-Dihydroorotate. (S)-Dihydroorotate + H2O <=> N-Carbamoyl-L-aspartate (R01993, EC 3.5.2.3). Catalysed by dihydroorotase: pyrC_1 (Enr13x_17770), Enr13x_26750, pyrC_2 (Enr13x_50850).
4) (S)-Dihydroorotate <=> Orotate. (S)-Dihydroorotate + Fumarate <=> Orotate + Succinate (R01867, EC 1.3.98.1). Catalysed by dihydroorotate dehydrogenase (fumarate): preA_1 (Enr13x_23170), pyrDB (Enr13x_58530). Alternatively: (S)-Dihydroorotate + Quinone <=> Orotate + Hydroquinone (R01868, EC 1.3.5.2). Catalysed by dihydroorotate dehydrogenase: pyrD_2 (Enr13x_62230). Alternatively: (S)-Dihydroorotate + NAD+ <=> Orotate + H+ + NADH (R01869, EC 1.3.1.14). Catalysed by dihydroorotate dehydrogenase electron transfer subunit: pyrK_2 (Enr13x_63710); dihydroorotate dehydrogenase (NAD+) catalytic subunit: pyrD_1 (Enr13x_46440).
5) Orotate + 5-Phospho-alpha-D-ribose 1-diphosphate <=> Orotidine 5'-phosphate. Orotidine 5'-phosphate + Diphosphate <=> Orotate + 5-Phospho-alpha-D-ribose 1-diphosphate (R01870, EC 2.4.2.10). Catalysed by orotate phosphoribosyltransferase: pyrE_2 (Enr13x_62540).
6) Orotidine 5'-phosphate <=> UMP. Orotidine 5'-phosphate <=> UMP + CO2 (R00965, EC 4.1.1.23). Catalysed by orotidine-5'-phosphate decarboxylase: Enr13x_27000.

[Deoxyribonucleotide biosynthesis, ADP/GDP/CDP/UDP => dATP/dGTP/dCTP/dUTP (module M00053, partly present)]
1) ADP <=> dADP. dADP + Thioredoxin disulfide + H2O <=> Thioredoxin + ADP (R02017, EC 1.17.4.1). Catalysed by ribonucleoside-diphosphate reductase alpha chain: nrdJ (Enr13x_32110).
2) dADP <=> dATP. ATP + dADP <=> ADP + dATP (R01137, EC 2.7.4.6). Catalysed by nucleoside-diphosphate kinase: ndk.
3) New starting compound: GDP <=> dGDP. dGDP + Thioredoxin disulfide + H2O <=> GDP + Thioredoxin (R02019, EC 1.17.4.1). Catalysed by ribonucleoside-diphosphate reductase alpha chain: nrdJ.
4) dGDP <=> dGTP. ATP + dGDP <=> ADP + dGTP (R01857, EC 2.7.4.6). Catalysed by nucleoside-diphosphate kinase: ndk.
5) New starting compound: CDP <=> dCDP. dCDP + Thioredoxin disulfide + H2O <=> Thioredoxin + CDP (R02024, EC 1.17.4.1). Catalysed by ribonucleoside-diphosphate reductase alpha chain: nrdJ.
6) dCDP <=> dCTP. ATP + dCDP <=> ADP + dCTP (R02326, EC 2.7.4.6). Catalysed by nucleoside-diphosphate kinase: ndk.
7) New starting compound: UDP <=> dUDP. dUDP + Thioredoxin disulfide + H2O <=> Thioredoxin + UDP (R02018, EC 1.17.4.1). Catalysed by ribonucleoside-diphosphate reductase alpha chain: nrdJ.
8) dUDP <=> dUTP. ATP + dUDP <=> ADP + dUTP (R02331, EC 2.7.4.6). Catalysed by nucleoside-diphosphate kinase: ndk.

[C5 isoprenoid biosynthesis, non-mevalonate pathway (module M00096, partly present)]
1) D-Glyceraldehyde 3-phosphate + Pyruvate <=> 1-Deoxy-D-xylulose 5-phosphate. Pyruvate + D-Glyceraldehyde 3-phosphate <=> 1-Deoxy-D-xylulose 5-phosphate + CO2 (R05636, EC 2.2.1.7). Catalysed by 1-deoxy-D-xylulose-5-phosphate synthase: dxs (Enr13x_22580).
2) 1-Deoxy-D-xylulose 5-phosphate <=> 2-C-Methyl-D-erythritol 4-phosphate. 2-C-Methyl-D-erythritol 4-phosphate + NADP+ <=> 1-Deoxy-D-xylulose 5-phosphate + NADPH + H+ (R05688, EC 1.1.1.267). Catalysed by 1-deoxy-D-xylulose-5-phosphate reductoisomerase: dxr (Enr13x_29590).
3) 2-C-Methyl-D-erythritol 4-phosphate <=> 4-(Cytidine 5'-diphospho)-2-C-methyl-D-erythritol. 2-C-Methyl-D-erythritol 4-phosphate + CTP <=> 4-(Cytidine 5'-diphospho)-2-C-methyl-D-erythritol + Diphosphate (R05633, EC 2.7.7.60). Catalysed by 2-C-methyl-D-erythritol 4-phosphate cytidylyltransferase: ispD (Enr13x_50480).
4) 4-(Cytidine 5'-diphospho)-2-C-methyl-D-erythritol <=> 2-Phospho-4-(cytidine 5'-diphospho)-2-C-methyl-D-erythritol. 4-(Cytidine 5'-diphospho)-2-C-methyl-D-erythritol + ATP <=> 2-Phospho-4-(cytidine 5'-diphospho)-2-C-methyl-D-erythritol + ADP (R05634, EC 2.7.1.148). Catalysed by 4-diphosphocytidyl-2-C-methyl-D-erythritol kinase: ispE (Enr13x_00490).
5) 2-Phospho-4-(cytidine 5'-diphospho)-2-C-methyl-D-erythritol <=> 2-C-Methyl-D-erythritol 2,4-cyclodiphosphate. 2-Phospho-4-(cytidine 5'-diphospho)-2-C-methyl-D-erythritol <=> 2-C-Methyl-D-erythritol 2,4-cyclodiphosphate + CMP (R05637, EC 4.6.1.12). Catalysed by 2-C-methyl-D-erythritol 2,4-cyclodiphosphate synthase: ispF (Enr13x_47550).
6) 2-C-Methyl-D-erythritol 2,4-cyclodiphosphate <=> 1-Hydroxy-2-methyl-2-butenyl 4-diphosphate. 2-C-Methyl-D-erythritol 2,4-cyclodiphosphate + 2 Reduced ferredoxin <=> 1-Hydroxy-2-methyl-2-butenyl 4-diphosphate + H2O + 2 Oxidized ferredoxin (R08689, EC 1.17.7.1). Catalysed by (E)-4-hydroxy-3-methylbut-2-enyl-diphosphate synthase: ispG (Enr13x_63210). Alternatively: 1-Hydroxy-2-methyl-2-butenyl 4-diphosphate + H2O + Oxidized flavodoxin <=> 2-C-Methyl-D-erythritol 2,4-cyclodiphosphate + Reduced flavodoxin (R10859, EC 1.17.7.3). Catalysed by (E)-4-hydroxy-3-methylbut-2-enyl-diphosphate synthase: ispG.
7) 1-Hydroxy-2-methyl-2-butenyl 4-diphosphate <=> Isopentenyl diphosphate. 1-Hydroxy-2-methyl-2-butenyl 4-diphosphate + 2 Reduced ferredoxin + 2 H+ <=> Isopentenyl diphosphate + 2 Oxidized ferredoxin + H2O (R05884, EC 1.17.7.4). Catalysed by 4-hydroxy-3-methylbut-2-en-1-yl diphosphate reductase: ispH_1 (Enr13x_28320), ispH_2 (Enr13x_68410).
8) Isopentenyl diphosphate <=> Dimethylallyl diphosphate. Reaction R01123. No gene is listed for this step.

[Pimeloyl-ACP biosynthesis, BioC-BioH pathway, malonyl-ACP => pimeloyl-ACP (module M00572, partly present)]
1) Malonyl-[acyl-carrier protein] <=> Malonyl-[acp] methyl ester. Reaction R09543. No gene is listed for this step.
2) Malonyl-[acp] methyl ester <=> 3-Ketoglutaryl-[acp] methyl ester. Malonyl-[acp] methyl ester + Malonyl-[acyl-carrier protein] <=> 3-Ketoglutaryl-[acp] methyl ester + CO2 + Acyl-carrier protein (R10115, EC 2.3.1.179, 2.3.1.41). Catalysed by 3-oxoacyl-[acyl-carrier-protein] synthase I: Enr13x_55150; 3-oxoacyl-[acyl-carrier-protein] synthase II: fabF_1, fabF_2, fabF_3, fabF_4, fabF_5.
3) 3-Ketoglutaryl-[acp] methyl ester <=> 3-Hydroxyglutaryl-[acp] methyl ester. 3-Ketoglutaryl-[acp] methyl ester + NADPH + H+ <=> 3-Hydroxyglutaryl-[acp] methyl ester + NADP+ (R10116, EC 1.1.1.100). Catalysed by 3-oxoacyl-[acyl-carrier protein] reductase: fabG_1, fabG_2, fabG_5, fabG_6, fabG_8, fabG_9, fabG_10, fabG_12.
4) 3-Hydroxyglutaryl-[acp] methyl ester <=> Enoylglutaryl-[acp] methyl ester. 3-Hydroxyglutaryl-[acp] methyl ester <=> Enoylglutaryl-[acp] methyl ester + H2O (R10117, EC 4.2.1.59). Catalysed by 3-hydroxyacyl-[acyl-carrier-protein] dehydratase: fabZ_1, fabZ_2, fabZ_3, fabZ_4.
5) Enoylglutaryl-[acp] methyl ester <=> Glutaryl-[acp] methyl ester. Enoylglutaryl-[acp] methyl ester + NADPH + H+ <=> Glutaryl-[acp] methyl ester + NADP+ (R10118, EC 1.3.1.10). Catalysed by enoyl-[acyl-carrier protein] reductase I: fabI_1, fabI_2.
6) Glutaryl-[acp] methyl ester <=> 3-Ketopimeloyl-[acp] methyl ester. Glutaryl-[acp] methyl ester + Malonyl-[acyl-carrier protein] <=> 3-Ketopimeloyl-[acp] methyl ester + CO2 + Acyl-carrier protein (R10119, EC 2.3.1.179, 2.3.1.41). Catalysed by 3-oxoacyl-[acyl-carrier-protein] synthase I: Enr13x_55150; 3-oxoacyl-[acyl-carrier-protein] synthase II: fabF_1, fabF_2, fabF_3, fabF_4, fabF_5.
7) 3-Ketopimeloyl-[acp] methyl ester <=> 3-Hydroxypimeloyl-[acp] methyl ester. 3-Ketopimeloyl-[acp] methyl ester + NADPH + H+ <=> 3-Hydroxypimeloyl-[acp] methyl ester + NADP+ (R10120, EC 1.1.1.100). Catalysed by 3-oxoacyl-[acyl-carrier protein] reductase: fabG_1, fabG_2, fabG_5, fabG_6, fabG_8, fabG_9, fabG_10, fabG_12.
8) 3-Hydroxypimeloyl-[acp] methyl ester <=> Enoylpimeloyl-[acp] methyl ester. 3-Hydroxypimeloyl-[acp] methyl ester <=> Enoylpimeloyl-[acp] methyl ester + H2O (R10121, EC 4.2.1.59). Catalysed by 3-hydroxyacyl-[acyl-carrier-protein] dehydratase: fabZ_1, fabZ_2, fabZ_3, fabZ_4.
9) Enoylpimeloyl-[acp] methyl ester <=> Pimeloyl-[acyl-carrier protein] methyl ester. Enoylpimeloyl-[acp] methyl ester + NADPH + H+ <=> Pimeloyl-[acyl-carrier protein] methyl ester + NADP+ (R10122, EC 1.3.1.10). Catalysed by enoyl-[acyl-carrier protein] reductase I: fabI_1, fabI_2.
10) Pimeloyl-[acyl-carrier protein] methyl ester <=> Pimeloyl-[acyl-carrier protein]. Reaction R09725. No gene is listed for this step.

[Methionine biosynthesis, aspartate => homoserine => methionine (module M00017, partly present)]
1) L-Aspartate <=> 4-Phospho-L-aspartate. Reaction R00480 (lysC), as in step 1 of module M00527.
2) 4-Phospho-L-aspartate <=> L-Aspartate 4-semialdehyde. Reaction R02291 (asd), as in step 2 of module M00527.
3) L-Aspartate 4-semialdehyde <=> L-Homoserine. L-Homoserine + NAD+ <=> L-Aspartate 4-semialdehyde + NADH + H+ (R01773, EC 1.1.1.3). Catalysed by homoserine dehydrogenase: hom (Enr13x_45820). Alternatively: L-Homoserine + NADP+ <=> L-Aspartate 4-semialdehyde + NADPH + H+ (R01775, EC 1.1.1.3). Catalysed by homoserine dehydrogenase: hom.
4) L-Homoserine <=> O-Succinyl-L-homoserine. Succinyl-CoA + L-Homoserine <=> CoA + O-Succinyl-L-homoserine (R01777, EC 2.3.1.46). Catalysed by homoserine O-acetyltransferase/O-succinyltransferase: metX (Enr13x_14390).
5) O-Succinyl-L-homoserine <=> L-Cystathionine. O-Succinyl-L-homoserine + L-Cysteine <=> L-Cystathionine + Succinate (R03260, EC 2.5.1.48). Catalysed by cystathionine gamma-synthase: metC_1 (Enr13x_78810).
6) From the product of step 3: L-Homoserine <=> O-Phospho-L-homoserine. Reaction R01771. No gene is listed for this step.
7) O-Phospho-L-homoserine <=> L-Cystathionine. Reaction R13363. No gene is listed for this step.
8) L-Cystathionine <=> L-Homocysteine. Reaction R01286. No gene is listed for this step.
9) L-Homocysteine <=> L-Methionine. 5-Methyltetrahydrofolate + L-Homocysteine <=> Tetrahydrofolate + L-Methionine (R00946, EC 2.1.1.13). Catalysed by 5-methyltetrahydrofolate--homocysteine methyltransferase: metH_1 (Enr13x_13040), metH_2 (Enr13x_68520).

[Shikimate pathway, phosphoenolpyruvate + erythrose-4P => chorismate (module M00022, partly present)]
1) Phosphoenolpyruvate + D-Erythrose 4-phosphate <=> 2-Dehydro-3-deoxy-D-arabino-heptonate 7-phosphate. Phosphoenolpyruvate + D-Erythrose 4-phosphate + H2O <=> 2-Dehydro-3-deoxy-D-arabino-heptonate 7-phosphate + Orthophosphate (R01826, EC 2.5.1.54). Catalysed by 3-deoxy-7-phosphoheptulonate synthase: aroG (Enr13x_75400); 3-deoxy-7-phosphoheptulonate synthase: aroF (Enr13x_15630).
